Pentose phosphate pathway in Homo sapiens
Subsystem of ecModel (SysBioChalmers/EnzymeConstrained_humanModels), a genome-scale metabolic model of Homo sapiens. It holds 88 reactions and 23 genes.

1. (arm)
   ATP + deoxyribose -> pmet_HMR_8074  (cytosol)
   Genes: BABAM2 or RBKS

2. (No1)
   2.8345e-05 prot_Q9NXR7 [extracellular] + pmet_HMR_8074 [cytosol] -> 2-deoxy-D-ribose-5-phosphate [cytosol] + ADP [cytosol] + H+ [cytosol]
   Genes: BABAM2

3. (No1)
   2-deoxy-D-ribose-5-phosphate [cytosol] + 0.0034014 prot_Q9Y315 [extracellular] -> acetaldehyde [cytosol] + GAP [cytosol]
   Genes: DERA

4. (reversible) (No1)
   acetaldehyde [cytosol] + GAP [cytosol] + 0.0034014 prot_Q9Y315 [extracellular] -> 2-deoxy-D-ribose-5-phosphate [cytosol]
   Genes: DERA

5. (reversible) (arm)
   2-deoxy-D-ribose-5-phosphate -> pmet_HMR_4710_REV  (cytosol)
   Genes: PGM2 or ST20

6. (reversible) (No1)
   1.6751e-07 prot_Q96G03 [extracellular] + pmet_HMR_4710_REV [cytosol] -> 2-deoxy-D-ribose-1-phosphate [cytosol]
   Genes: PGM2

7. (arm)
   2-deoxy-D-ribose-1-phosphate -> pmet_HMR_4710  (cytosol)
   Genes: PGM2 or ST20

8. (No1)
   1.6751e-07 prot_Q96G03 [extracellular] + pmet_HMR_4710 [cytosol] -> 2-deoxy-D-ribose-5-phosphate [cytosol]
   Genes: PGM2

9. (No2)
   pmet_HMR_4710 [cytosol] + 1.6751e-07 prot_Q9HBF5 [extracellular] -> 2-deoxy-D-ribose-5-phosphate [cytosol]
   Genes: ST20

10. (reversible) (No2)
   1.6751e-07 prot_Q9HBF5 [extracellular] + pmet_HMR_4710_REV [cytosol] -> 2-deoxy-D-ribose-1-phosphate [cytosol]
   Genes: ST20

11. (No1)
   GAP [cytosol] + sedoheptulose-7-phosphate [cytosol] + 1.443e-05 prot_P37837 [extracellular] -> erythrose-4-phosphate [cytosol] + fructose-6-phosphate [cytosol]
   Genes: TALDO1

12. (No1)
   D-xylulose-5-phosphate [cytosol] + erythrose-4-phosphate [cytosol] + 1.1933e-05 prot_P29401 [extracellular] -> fructose-6-phosphate [cytosol] + GAP [cytosol]
   Genes: TKT

13. (reversible) (No1)
   fructose-6-phosphate [cytosol] + GAP [cytosol] + 1.1933e-05 prot_P29401 [extracellular] -> D-xylulose-5-phosphate [cytosol] + erythrose-4-phosphate [cytosol]
   Genes: TKT

14. (No1)
   D-xylulose-5-phosphate [cytosol] + 3.9124e-08 prot_Q96AT9 [extracellular] -> ribulose-5-phosphate [cytosol]
   Genes: RPE

15. Ribulose 5-Phosphate 3-Epimerase (No1)
   2 ribulose-5-phosphate [cytosol] + 3.9124e-08 prot_Q96AT9 [extracellular] -> 2 D-xylulose-5-phosphate [cytosol]
   Genes: RPE

16. (No1)
   D-xylulose-5-phosphate [cytosol] + ribose-5-phosphate [cytosol] + 1.1933e-05 prot_P29401 [extracellular] -> GAP [cytosol] + sedoheptulose-7-phosphate [cytosol]
   Genes: TKT

17. (reversible) (No1)
   GAP [cytosol] + sedoheptulose-7-phosphate [cytosol] + 1.1933e-05 prot_P29401 [extracellular] -> D-xylulose-5-phosphate [cytosol] + ribose-5-phosphate [cytosol]
   Genes: TKT

18. Ribulose 5-Phosphate 3-Epimerase (reversible) (No1)
   2 D-xylulose-5-phosphate [cytosol] + 3.9124e-08 prot_Q96AT9 [extracellular] -> 2 ribulose-5-phosphate [cytosol]
   Genes: RPE

19. (reversible) (No1)
   ribulose-5-phosphate [cytosol] + 8.0749e-08 prot_P49247 [extracellular] -> ribose-5-phosphate [cytosol]
   Genes: RPIA

20. (arm)
   ATP + ribose-5-phosphate -> pmet_HMR_4052  (cytosol)
   Genes: PRPS2 or PRPS1

21. (No1)
   pmet_HMR_4052 [cytosol] + 0.00042088 prot_P11908 [extracellular] -> AMP [cytosol] + H+ [cytosol] + PRPP [cytosol]
   Genes: PRPS2

22. (No2)
   pmet_HMR_4052 [cytosol] + 0.00042088 prot_P60891 [extracellular] -> AMP [cytosol] + H+ [cytosol] + PRPP [cytosol]
   Genes: PRPS1

23. (arm)
   ADP + H+ + ribose-5-phosphate -> pmet_HMR_4350  (cytosol)
   Genes: BABAM2 or RBKS

24. (No1)
   pmet_HMR_4350 [cytosol] + 2.6709e-05 prot_Q9NXR7 [extracellular] -> ATP [cytosol] + ribose [cytosol]
   Genes: BABAM2

25. (arm)
   H+ + NADH + ribose -> pmet_HMR_4841  (cytosol)
   Genes: ALDH3B1 or ALDH1A3

26. (No1)
   5.2411e-06 prot_P43353 [extracellular] + pmet_HMR_4841 [cytosol] -> NAD+ [cytosol] + ribitol [cytosol]
   Genes: ALDH3B1

27. (reversible) (arm)
   NAD+ + ribitol -> pmet_HMR_4841_REV  (cytosol)
   Genes: ALDH3B1 or ALDH1A3

28. (reversible) (No1)
   6.132e-06 prot_P43353 [extracellular] + pmet_HMR_4841_REV [cytosol] -> H+ [cytosol] + NADH [cytosol] + ribose [cytosol]
   Genes: ALDH3B1

29. (reversible) (arm)
   ATP + ribose -> pmet_HMR_4350_REV  (cytosol)
   Genes: BABAM2 or RBKS

30. (reversible) (No1)
   2.8345e-05 prot_Q9NXR7 [extracellular] + pmet_HMR_4350_REV [cytosol] -> ADP [cytosol] + H+ [cytosol] + ribose-5-phosphate [cytosol]
   Genes: BABAM2

31. (No1)
   ribose-5-phosphate [cytosol] + 8.0749e-08 prot_P49247 [extracellular] -> ribulose-5-phosphate [cytosol]
   Genes: RPIA

32. (reversible) (No1)
   ribulose-5-phosphate [cytosol] + 3.9124e-08 prot_Q96AT9 [extracellular] -> D-xylulose-5-phosphate [cytosol]
   Genes: RPE

33. (reversible) (arm)
   ribose-5-phosphate -> pmet_HMR_4354_REV  (cytosol)
   Genes: PGM1 or PGM2

34. (reversible) (No1)
   1.6751e-07 prot_P36871 [extracellular] + pmet_HMR_4354_REV [cytosol] -> ribose-1-phosphate [cytosol]
   Genes: PGM1

35. (arm)
   ribose-1-phosphate -> pmet_HMR_4354  (cytosol)
   Genes: PGM1 or PGM2

36. (No1)
   1.6751e-07 prot_P36871 [extracellular] + pmet_HMR_4354 [cytosol] -> ribose-5-phosphate [cytosol]
   Genes: PGM1

37. (No2)
   1.6751e-07 prot_Q96G03 [extracellular] + pmet_HMR_4354 [cytosol] -> ribose-5-phosphate [cytosol]
   Genes: PGM2

38. (reversible) (No2)
   1.6751e-07 prot_Q96G03 [extracellular] + pmet_HMR_4354_REV [cytosol] -> ribose-1-phosphate [cytosol]
   Genes: PGM2

39. (reversible) (No2)
   2.8345e-05 prot_Q9H477 [extracellular] + pmet_HMR_4350_REV [cytosol] -> ADP [cytosol] + H+ [cytosol] + ribose-5-phosphate [cytosol]
   Genes: RBKS

40. (reversible) (No2)
   6.132e-06 prot_P47895 [extracellular] + pmet_HMR_4841_REV [cytosol] -> H+ [cytosol] + NADH [cytosol] + ribose [cytosol]
   Genes: ALDH1A3

41. (No2)
   5.2411e-06 prot_P47895 [extracellular] + pmet_HMR_4841 [cytosol] -> NAD+ [cytosol] + ribitol [cytosol]
   Genes: ALDH1A3

42. (No2)
   2.6709e-05 prot_Q9H477 [extracellular] + pmet_HMR_4350 [cytosol] -> ATP [cytosol] + ribose [cytosol]
   Genes: RBKS

43. (reversible) (arm)
   ATP + sedoheptulose-7-phosphate -> pmet_HMR_4567_REV  (cytosol)
   Genes: PFKP or PFKL or PFKM

44. (reversible) (No1)
   7.7809e-07 prot_Q01813 [extracellular] + pmet_HMR_4567_REV [cytosol] -> ADP [cytosol] + H+ [cytosol] + sedoheptulose-1,7-bisphosphate [cytosol]
   Genes: PFKP

45. (arm)
   ADP + H+ + sedoheptulose-1,7-bisphosphate -> pmet_HMR_4567  (cytosol)
   Genes: PFKP or PFKL or PFKM

46. (No1)
   7.7809e-07 prot_Q01813 [extracellular] + pmet_HMR_4567 [cytosol] -> ATP [cytosol] + sedoheptulose-7-phosphate [cytosol]
   Genes: PFKP

47. (reversible) (arm)
   sedoheptulose-7-phosphate + UTP -> pmet_HMR_4568_REV  (cytosol)
   Genes: PFKP or PFKL or PFKM

48. (reversible) (No1)
   7.7809e-07 prot_Q01813 [extracellular] + pmet_HMR_4568_REV [cytosol] -> H+ [cytosol] + sedoheptulose-1,7-bisphosphate [cytosol] + UDP [cytosol]
   Genes: PFKP

49. (arm)
   H+ + sedoheptulose-1,7-bisphosphate + UDP -> pmet_HMR_4568  (cytosol)
   Genes: PFKP or PFKL or PFKM

50. (No1)
   7.7809e-07 prot_Q01813 [extracellular] + pmet_HMR_4568 [cytosol] -> sedoheptulose-7-phosphate [cytosol] + UTP [cytosol]
   Genes: PFKP

51. (No2)
   7.7809e-07 prot_P17858 [extracellular] + pmet_HMR_4568 [cytosol] -> sedoheptulose-7-phosphate [cytosol] + UTP [cytosol]
   Genes: PFKL

52. (No3)
   7.7809e-07 prot_P08237 [extracellular] + pmet_HMR_4568 [cytosol] -> sedoheptulose-7-phosphate [cytosol] + UTP [cytosol]
   Genes: PFKM

53. (reversible) (No2)
   7.7809e-07 prot_P17858 [extracellular] + pmet_HMR_4568_REV [cytosol] -> H+ [cytosol] + sedoheptulose-1,7-bisphosphate [cytosol] + UDP [cytosol]
   Genes: PFKL

54. (reversible) (No3)
   7.7809e-07 prot_P08237 [extracellular] + pmet_HMR_4568_REV [cytosol] -> H+ [cytosol] + sedoheptulose-1,7-bisphosphate [cytosol] + UDP [cytosol]
   Genes: PFKM

55. (No2)
   7.7809e-07 prot_P17858 [extracellular] + pmet_HMR_4567 [cytosol] -> ATP [cytosol] + sedoheptulose-7-phosphate [cytosol]
   Genes: PFKL

56. (No3)
   7.7809e-07 prot_P08237 [extracellular] + pmet_HMR_4567 [cytosol] -> ATP [cytosol] + sedoheptulose-7-phosphate [cytosol]
   Genes: PFKM

57. (reversible) (No2)
   7.7809e-07 prot_P17858 [extracellular] + pmet_HMR_4567_REV [cytosol] -> ADP [cytosol] + H+ [cytosol] + sedoheptulose-1,7-bisphosphate [cytosol]
   Genes: PFKL

58. (reversible) (No3)
   7.7809e-07 prot_P08237 [extracellular] + pmet_HMR_4567_REV [cytosol] -> ADP [cytosol] + H+ [cytosol] + sedoheptulose-1,7-bisphosphate [cytosol]
   Genes: PFKM

59. (reversible) (No1)
   erythrose-4-phosphate [cytosol] + fructose-6-phosphate [cytosol] + 1.443e-05 prot_P37837 [extracellular] -> GAP [cytosol] + sedoheptulose-7-phosphate [cytosol]
   Genes: TALDO1

60. (No2)
   2.8345e-05 prot_Q9H477 [extracellular] + pmet_HMR_8074 [cytosol] -> 2-deoxy-D-ribose-5-phosphate [cytosol] + ADP [cytosol] + H+ [cytosol]
   Genes: RBKS

61. (No1)
   glucose-6-phosphate [endoplasmic reticulum] + NADP+ [endoplasmic reticulum] + 1.1067e-06 prot_P11413 [extracellular] -> glucono-1,5-lactone-6-phosphate [endoplasmic reticulum] + H+ [endoplasmic reticulum] + NADPH [endoplasmic reticulum]
   Genes: G6PD

62. (arm)
   glucono-1,5-lactone-6-phosphate + H2O -> pmet_HMR_4623  (endoplasmic reticulum)
   Genes: H6PD or PGLS

63. (No1)
   pmet_HMR_4623 [endoplasmic reticulum] + 1.8181e-07 prot_O95479 [extracellular] -> 6-phospho-D-gluconate [endoplasmic reticulum] + H+ [endoplasmic reticulum]
   Genes: H6PD

64. (No1)
   6-phospho-D-gluconate [endoplasmic reticulum] + NADP+ [endoplasmic reticulum] + 3.8052e-06 prot_P52209 [extracellular] -> CO2 [endoplasmic reticulum] + NADPH [endoplasmic reticulum] + ribulose-5-phosphate [endoplasmic reticulum]
   Genes: PGD

65. (reversible) (No1)
   ribulose-5-phosphate [endoplasmic reticulum] + 8.0749e-08 prot_P49247 [extracellular] -> ribose-5-phosphate [endoplasmic reticulum]
   Genes: RPIA

66. (No1)
   ribose-5-phosphate [endoplasmic reticulum] + 8.0749e-08 prot_P49247 [extracellular] -> ribulose-5-phosphate [endoplasmic reticulum]
   Genes: RPIA

67. (No2)
   pmet_HMR_4623 [endoplasmic reticulum] + 1.8181e-07 prot_O95336 [extracellular] -> 6-phospho-D-gluconate [endoplasmic reticulum] + H+ [endoplasmic reticulum]
   Genes: PGLS

68. (arm)
   glucono-1,5-lactone-6-phosphate + H+ + NADH -> pmet_HMR_8653  (endoplasmic reticulum)
   Genes: H6PD or PGLS

69. (No1)
   1.8181e-07 prot_O95479 [extracellular] + pmet_HMR_8653 [endoplasmic reticulum] -> glucose-6-phosphate [endoplasmic reticulum] + NAD+ [endoplasmic reticulum]
   Genes: H6PD

70. (reversible) (arm)
   glucose-6-phosphate + NAD+ -> pmet_HMR_8653_REV  (endoplasmic reticulum)
   Genes: H6PD or PGLS

71. (reversible) (No1)
   5.3316e-10 prot_O95479 [extracellular] + pmet_HMR_8653_REV [endoplasmic reticulum] -> glucono-1,5-lactone-6-phosphate [endoplasmic reticulum] + H+ [endoplasmic reticulum] + NADH [endoplasmic reticulum]
   Genes: H6PD

72. (reversible) (No2)
   1.8181e-07 prot_O95336 [extracellular] + pmet_HMR_8653_REV [endoplasmic reticulum] -> glucono-1,5-lactone-6-phosphate [endoplasmic reticulum] + H+ [endoplasmic reticulum] + NADH [endoplasmic reticulum]
   Genes: PGLS

73. (No2)
   1.8181e-07 prot_O95336 [extracellular] + pmet_HMR_8653 [endoplasmic reticulum] -> glucose-6-phosphate [endoplasmic reticulum] + NAD+ [endoplasmic reticulum]
   Genes: PGLS

74. (No1)
   glucono-1,5-lactone-6-phosphate [cytosol] + H+ [cytosol] + NADPH [cytosol] + 4.8648e-07 prot_P11413 [extracellular] -> glucose-6-phosphate [cytosol] + NADP+ [cytosol]
   Genes: G6PD

75. Glucose 6-Phosphate Dehydrogenase (No1)
   3 glucose-6-phosphate [cytosol] + 3 NADP+ [cytosol] + 3.3201e-06 prot_P11413 [extracellular] -> 3 glucono-1,5-lactone-6-phosphate [cytosol] + 3 H+ [cytosol] + 3 NADPH [cytosol]
   Genes: G6PD

76. (arm)
   glucono-1,5-lactone-6-phosphate + H2O -> pmet_HMR_4625  (cytosol)
   Genes: H6PD or PGLS

77. (No1)
   1.8181e-07 prot_O95479 [extracellular] + pmet_HMR_4625 [cytosol] -> 6-phospho-D-gluconate [cytosol] + H+ [cytosol]
   Genes: H6PD

78. (No1)
   6-phospho-D-gluconate [cytosol] + NADP+ [cytosol] + 3.8052e-06 prot_P52209 [extracellular] -> CO2 [cytosol] + NADPH [cytosol] + ribulose-5-phosphate [cytosol]
   Genes: PGD

79. (arm)
   6-phospho-D-gluconate + ADP + H+ -> pmet_HMR_4476  (cytosol)
   Genes: SAT1 or SAT2

80. (No1)
   pmet_HMR_4476 [cytosol] + 4.9383e-06 prot_P21673 [extracellular] -> ATP [cytosol] + D-gluconic acid [cytosol]
   Genes: SAT1

81. (reversible) (arm)
   ATP + D-gluconic acid -> pmet_HMR_4476_REV  (cytosol)
   Genes: SAT1 or SAT2

82. (reversible) (No1)
   4.9383e-06 prot_P21673 [extracellular] + pmet_HMR_4476_REV [cytosol] -> 6-phospho-D-gluconate [cytosol] + ADP [cytosol] + H+ [cytosol]
   Genes: SAT1

83. Phosphogluconate Dehydrogenase (No1)
   3 6-phospho-D-gluconate [cytosol] + 3 NADP+ [cytosol] + 1.1416e-05 prot_P52209 [extracellular] -> 3 CO2 [cytosol] + 3 NADPH [cytosol] + 3 ribulose-5-phosphate [cytosol]
   Genes: PGD

84. (reversible) (No2)
   4.9383e-06 prot_Q96F10 [extracellular] + pmet_HMR_4476_REV [cytosol] -> 6-phospho-D-gluconate [cytosol] + ADP [cytosol] + H+ [cytosol]
   Genes: SAT2

85. (No2)
   pmet_HMR_4476 [cytosol] + 4.9383e-06 prot_Q96F10 [extracellular] -> ATP [cytosol] + D-gluconic acid [cytosol]
   Genes: SAT2

86. (No2)
   1.8181e-07 prot_O95336 [extracellular] + pmet_HMR_4625 [cytosol] -> 6-phospho-D-gluconate [cytosol] + H+ [cytosol]
   Genes: PGLS

87. 6-Phosphogluconolactonase (No1)
   3 glucono-1,5-lactone-6-phosphate [cytosol] + 3 H2O [cytosol] + 1.8181e-07 prot_O95336 [extracellular] -> 3 6-phospho-D-gluconate [cytosol] + 3 H+ [cytosol]
   Genes: PGLS

88. (reversible) (No1)
   glucose-6-phosphate [cytosol] + NADP+ [cytosol] + 1.1067e-06 prot_P11413 [extracellular] -> glucono-1,5-lactone-6-phosphate [cytosol] + H+ [cytosol] + NADPH [cytosol]
   Genes: G6PD